Glyoxylate and dicarboxylate metabolism in Helicobacter pylori P12
Subsystem of 570508.6 (emmamglass/Bacterial_Pathogens_GENRE_Database), a genome-scale metabolic model of Helicobacter pylori P12. It holds 6 reactions and 11 genes.
The model file names no subsystems; reactions are grouped by the subsystem or pathway that their identifiers have in BiGG, VMH, KEGG or MetaCyc, so a group may be only a fragment of its pathway.
Gene identifiers with a prefix, such as dao:Desac_0637, appear to be sequence matches in KEGG and can belong to other species.

1. (S)-2-Hydroxy-Acid Oxidase, EC 1.1.3.15
   Glycolate + O2 -> H2O2 + Glyoxalate  (cytosol)
   Genes: dao:Desac_0637 or hpp:HPP12_0679 or ftq:RO31_1351 or hpp:HPP12_0515 or ddl:Desdi_1809

2. Glycolate dehydrogenase (NAD), EC 1.1.1.26, 1.1.1.29, 1.1.99.14
   NAD + Glycolate <-> NADH + Glyoxalate + H+  (cytosol)
   Genes: heo:C694_00470

3. 2-Keto-4-Hydroxyglutaric Aldolase, EC 4.1.3.16, 4.1.3.42
   4-Hydroxy-2-oxoglutarate <-> Pyruvate + Glyoxalate  (cytosol)
   Genes: hpp:HPP12_1064

4. Formyltetrahydrofolate Hydrolase, EC 3.5.1.10
   H2O + 10-Formyltetrahydrofolate <-> Formate + H+ + Tetrahydrofolate  (cytosol)
   Genes: hpp:HPP12_1409

5. Nad+ Oxidoreductase, EC 1.17.1.9, 1.2.1.2
   NAD + Formate -> NADH + CO2  (cytosol)
   Genes: ade:Adeh_3756

6. CAT, EC 1.11.1.21, 1.11.1.6
   2 H2O2 -> 2 H2O + O2  (cytosol)
   Genes: hpp:HPP12_0875 or hpp:HPP12_0492

Genes: dao:Desac_0637, hpp:HPP12_0679, ftq:RO31_1351, hpp:HPP12_0515, ddl:Desdi_1809, hpp:HPP12_1409, heo:C694_00470, hpp:HPP12_0875, hpp:HPP12_0492, hpp:HPP12_1064, ade:Adeh_3756